A KEGG organism pathway
Organism: Microbulbifer sp. SH-1 (Prokaryotes > Bacteria > other Gammaproteobacteria > Microbulbifer)
Derived from the reference map by orthology, which does not show that the pathway is active here.
Only part of this genome's gene assignments is listed here.

Reactions:
* cis-beta-D-Glucosyl-2-hydroxycinnamate => cis-2-Hydroxycinnamate. cis-beta-D-Glucosyl-2-hydroxycinnamate + H2O <=> cis-2-Hydroxycinnamate + D-Glucose (R04998, EC 3.2.1.21). Catalysed by beta-glucosidase: GNX18_10585, GNX18_10825.
* 3-Dehydroshikimate => 3,5-Dehydroshikimate. 3-Dehydroshikimate + NADP+ <=> 3,5-Dehydroshikimate + NADPH + H+ (R12885, EC 1.1.1.25). Catalysed by shikimate dehydrogenase: aroE (GNX18_13625).

This pathway is Biosynthesis of various plant secondary metabolites - Microbulbifer sp. SH-1.
KEGG pathway micl00999
Class: Metabolism > Biosynthesis of other secondary metabolites
